# Cardiolipin Biosynthesis CL(18:1(9Z)/20:3(11Z,14Z,17Z)/22:6(4Z,7Z,10Z,13Z,16Z,19Z)/22:5(4Z,7Z,10Z,13Z,16Z)) (SMP0654374)

Organism: Rattus norvegicus
Category: Metabolite Pathway / Metabolic

## Summary
Cardiolipin (CL) is an important component of the inner mitochondrial membrane where it constitutes about 20% of the total lipid composition. It is essential for the optimal function of numerous enzymes that are involved in mitochondrial energy metabolism (Wikipedia). Cardiolipin biosynthesis occurs mainly in the mitochondria, but there also exists an alternative synthesis route for CDP-diacylglycerol that takes place in the endoplasmic reticulum. This second route may supplement this pathway. All membrane-localized enzymes are coloured dark green in the image. First, dihydroxyacetone phosphate (or glycerone phosphate) from glycolysis is used by the cytosolic enzyme glycerol-3-phosphate dehydrogenase [NAD(+)] to synthesize sn-glycerol 3-phosphate. Second, the mitochondrial outer membrane enzyme glycerol-3-phosphate acyltransferase esterifies an acyl-group to the sn-1 position of sn-glycerol 3-phosphate to form 1-acyl-sn-glycerol 3-phosphate (lysophosphatidic acid or LPA). Third, the enzyme 1-acyl-sn-glycerol-3-phosphate acyltransferase converts LPA into phosphatidic acid (PA or 1,2-diacyl-sn-glycerol 3-phosphate) by esterifying an acyl-group to the sn-2 position of the glycerol backbone. PA is then transferred to the inner mitochondrial membrane to continue cardiolipin synthesis. Fourth, magnesium-dependent phosphatidate cytidylyltransferase catalyzes the conversion of PA into CDP-diacylglycerol. Fifth, CDP-diacylglycerol--glycerol-3-phosphate 3-phosphatidyltransferase synthesizes phosphatidylglycerophosphate (PGP). Sixth, phosphatidylglycerophosphatase and protein-tyrosine phosphatase dephosphorylates PGP to form phosphatidylglycerol (PG). Last, cardiolipin synthase catalyzes the synthesis of cardiolipin by transferring a phosphatidyl group from a second CDP-diacylglycerol to PG. It requires a divalent metal cation cofactor.

## References
PMID 15057822, PMID 22673903, PMID 15489334, PMID 15632090